Lactobacillus salivarius strain JCM 1047 (Tjmoutinho/Lactobacillus): genome-scale metabolic model of Ligilactobacillus salivarius
File 1624.50.xml in the GitHub repository Tjmoutinho/Lactobacillus.

The model has 1013 reactions, 1081 metabolites and 481 genes. Metabolites by compartment: cytosol 995, extracellular 86.
The model file names no subsystems; reactions are grouped by the subsystem or pathway that their identifiers have in BiGG, VMH, KEGG or MetaCyc, so a group may be only a fragment of its pathway.

Subsystems (reactions, genes):
- Reactions with no subsystem: 280, 203
- Transport: 93, 58
- Exchange and demand reactions: 87, 0
- Purine metabolism: 43, 35
- Pyrimidine metabolism: 39, 35
- Glycolysis / Gluconeogenesis: 22, 28
- Fatty acid biosynthesis: 18, 5
- Glycine, serine and threonine metabolism: 17, 19
- Amino sugar and nucleotide sugar metabolism: 16, 19
- Porphyrin and chlorophyll metabolism: 16, 2
- Pentose phosphate pathway: 14, 13
- Arginine and proline metabolism: 12, 11
- Alanine, aspartate and glutamate metabolism: 12, 14
- Galactose metabolism: 12, 13
- Cysteine and methionine metabolism: 12, 13
- Ubiquinone and other terpenoid-quinone biosynthesis: 12, 6
- Pantothenate and CoA biosynthesis: 11, 6
- Glycerophospholipid metabolism: 10, 9
- One carbon pool by folate: 10, 6
- Propanoate metabolism: 8, 11
- Primary bile acid biosynthesis: 8, 4
- Pyruvate metabolism: 8, 14
- Fructose and mannose metabolism: 8, 8
- Starch and sucrose metabolism: 8, 8
- Terpenoid backbone biosynthesis: 8, 8
- Nicotinate and nicotinamide metabolism: 8, 7
- Peptidoglycan biosynthesis: 7, 4
- Streptomycin biosynthesis: 7, 8
- Fatty acid elongation: 7, 1
- Pentose and glucuronate interconversions: 7, 8
- Lysine biosynthesis: 7, 4
- Vitamin B6 metabolism: 7, 5
- Folate biosynthesis: 7, 3
- Naphthalene degradation: 7, 3
- Anthocyanin biosynthesis: 6, 1
- Valine, leucine and isoleucine degradation: 6, 2
- Thiamine metabolism: 6, 5
- Geraniol degradation: 5, 3
- Glyoxylate and dicarboxylate metabolism: 5, 5
- Glutathione metabolism: 4, 4
- Phenylalanine metabolism: 4, 4
- Glycerolipid metabolism: 4, 5
- Atrazine degradation: 4, 3
- Retinol metabolism: 4, 3
- Histidine metabolism: 4, 4
- Sphingolipid metabolism: 3, 2
- Methane metabolism: 3, 5
- alpha-Linolenic acid metabolism: 3, 1
- Taurine and hypotaurine metabolism: 3, 4
- Fatty Acid Degradation: 3, 3
- Steroid biosynthesis: 3, 1
- D-Alanine metabolism: 3, 3
- Phenylalanine, tyrosine and tryptophan biosynthesis: 3, 3
- Drug metabolism - cytochrome P450: 3, 2
- Tryptophan metabolism: 3, 2
- D-Glutamine and D-glutamate metabolism: 3, 3
- Benzoate degradation: 2, 2
- Limonene and pinene degradation: 2, 1
- glycerol-3-phosphate to cytochrome bo oxidase electron transfer: 2, 1
- beta-Alanine metabolism: 2, 2
- Ascorbate and aldarate metabolism: 2, 2
- Inositol phosphate metabolism: 2, 1
- Riboflavin metabolism: 2, 1
- Carbon fixation in photosynthetic organisms: 2, 2
- Aminobenzoate degradation: 2, 2
- Ether lipid metabolism: 2, 1
- superpathway of chorismate metabolism: 2, 1
- Polycyclic aromatic hydrocarbon degradation: 2, 1
- Lysine degradation: 2, 1
- Chloroalkane and chloroalkene degradation: 2, 2
- Carotenoid biosynthesis: 2, 4
- Glycosphingolipid biosynthesis - ganglio series: 2, 2
- Drug metabolism - other enzymes: 2, 2
- Tyrosine metabolism: 2, 4
- S-adenosyl-L-methionine cycle I: 1, 1
- (aminomethyl)phosphonate degradation: 1, 1
- Phosphonate and phosphinate metabolism: 1, 1
- pyruvate fermentation to opines: 1, 1
- L-proline biosynthesis II (from arginine): 1, 2
- poly(ribitol phosphate) wall teichoic acid biosynthesis I (B. subtilis): 1, 1
- fructan biosynthesis: 1, 1
- glycerol degradation I: 1, 3
- citrate lyase activation: 1, 1
- Butirosin and neomycin biosynthesis: 1, 1
- Clavulanic acid biosynthesis: 1, 2
- acetyl-CoA fermentation to butanoate II: 1, 1
- Synthesis and degradation of ketone bodies: 1, 1
- Lipoic acid metabolism: 1, 1
- succinoglycan biosynthesis: 1, 1
- Flavone and flavonol biosynthesis: 1, 1
- Butanoate metabolism: 1, 1
- rubber biosynthesis: 1, 1
- Nitrogen metabolism: 1, 1
- sophoraflavanone G biosynthesis: 1, 1
- glycerol degradation V: 1, 3
- heterolactic fermentation: 1, 1
- ATP biosynthesis: 1, 5
- Citrate cycle (TCA cycle): 1, 1
- Lipopolysaccharide biosynthesis: 1, 1
- superpathway of methylglyoxal degradation: 1, 3
- aerobic respiration I (cytochrome c): 1, 3
- lactose degradation II: 1, 1
- Toluene degradation: 1, 1
- Cyanoamino acid metabolism: 1, 1
- Metabolism of xenobiotics by cytochrome P450: 1, 2
- L-methionine salvage from L-homocysteine: 1, 1
- L-lysine biosynthesis V: 1, 1
- Styrene degradation: 1, 1
- C5-Branched dibasic acid metabolism: 1, 1
- sedoheptulose bisphosphate bypass: 1, 3
- Polyketide sugar unit biosynthesis: 1, 1
- pentose phosphate pathway (oxidative branch) I: 1, 1
- 2'-deoxymugineic acid phytosiderophore biosynthesis: 1, 1
- superpathway of pentose and pentitol degradation: 1, 1
- L-isoleucine degradation I: 1, 0
- enterobacterial common antigen biosynthesis: 1, 0
- L-leucine degradation I: 1, 0
- superpathway of ergosterol biosynthesis I: 1, 0

Biomass reaction GramPositiveBiomass auto biomass: 41.2914 ATP + 0.00793966 NAD + 0.00793966 NADP + 0.00793966 CoA + 0.00793966 FAD + 0.00793966 Pyridoxal phosphate + 0.00793966 S-Adenosyl-L-methionine + 0.261005 L-Glutamate + 0.00793966 Heme + 0.00793966 Mn2+ + 0.409331 Glycine + 0.00793966 Zn2+ + 0.267561 L-Alanine + 0.0424026 GTP + 0.323695 L-Lysine + 0.148326 L-Aspartate + 0.00793966 GSH + 0.00793966 Sulfate + 0.193398 L-Arginine + 0.0261242 CTP + 0.261005 L-Glutamine + 0.216753 L-Serine + 0.00793966 TPP + 0.00793966 Cu2+ + 0.113498 L-Methionine + 0.0282247 UTP + 0.00793966 Ca2+ + 0.0544956 L-Tryptophan + 0.176189 L-Phenylalanine + 41.257 H+ + 0.11104 L-Tyrosine + 0.056954 L-Cysteine + 0.00793966 Tetrahydrofolate + 0.00793966 Cl- + 0.34746 L-Leucine + 0.0181697 dATP + 0.00793966 Putrescine + 0.0819482 L-Histidine + 0.161028 L-Proline + 0.148326 L-Asparagine + 0.00793966 Co2+ + 0.307716 L-Valine + 0.186842 L-Threonine + 0.00793966 Calomide + 0.00793966 10-Formyltetrahydrofolate + 0.00793966 K+ + 0.00793966 Riboflavin + 0.00870856 dGTP + 0.00793966 Mg + 0.00793966 Spermidine + 0.270429 L-Isoleucine + 0.00793966 5-Methyltetrahydrofolate + 0.00870856 dCTP + 0.0181697 TTP + 0.00793966 Siroheme + 0.00180606 Bactoprenyl diphosphate + 0.00793966 Fe2+ + 0.00793966 fe3 + 0.00180606 tcam + 0.00793966 ACP + 0.00793966 2-Demethylmenaquinone 8 + 0.00793966 Menaquinone 8 + 0.00858713 phosphatidylethanolamine dioctadecanoyl + 0.00858713 Phosphatidylglycerol dioctadecanoyl + 0.00793966 Ubiquinone-8 + 0.00180606 Peptidoglycan polymer (n subunits) + 0.00180606 glycerol teichoic acid (n=45), linked, unsubstituted + 0.00180606 glycerol teichoic acid (n=45), linked, D-ala substituted + 0.00180606 glycerol teichoic acid (n=45), linked, glucose substituted + 0.00858713 Diisoheptadecanoylphosphatidylethanolamine + 0.00858713 Dianteisoheptadecanoylphosphatidylethanolamine + 0.00858713 Diisoheptadecanoylphosphatidylglycerol + 0.00858713 Dianteisoheptadecanoylphosphatidylglycerol + 0.00180606 Stearoyllipoteichoic acid (n=24), linked, unsubstituted + 0.00180606 Isoheptadecanoyllipoteichoic acid (n=24), linked, unsubstituted + 0.00180606 Anteisoheptadecanoyllipoteichoic acid (n=24), linked, unsubstituted + 0.00180606 Stearoyllipoteichoic acid (n=24), linked, glucose substituted + 0.00180606 Isoheptadecanoyllipoteichoic acid (n=24), linked, glucose substituted + 0.00180606 Anteisoheptadecanoyllipoteichoic acid (n=24), linked, glucose substituted + 0.00180606 Stearoyllipoteichoic acid (n=24), linked, N-acetyl-D-glucosamine + 0.00180606 Isoheptadecanoyllipoteichoic acid (n=24), linked, N-acetyl-D-glucosamine + 0.00180606 Anteisoheptadecanoyllipoteichoic acid (n=24), linked, N-acetyl-D-glucosamine + 0.00180606 Stearoyllipoteichoic acid (n=24), linked, D-alanine substituted + 0.00180606 Isoheptadecanoyllipoteichoic acid (n=24), linked, D-alanine substituted + 0.00180606 Anteisoheptadecanoyllipoteichoic acid (n=24), linked, D-alanine substituted + 0.00858713 Stearoylcardiolipin (B. subtilis) + 0.00858713 Isoheptadecanoylcardiolipin (B. subtilis) + 0.00858713 Anteisoheptadecanoylcardiolipin (B. subtilis) + Protein biosynthesis + DNA replication + RNA transcription => 45.354 H2O + 41.257 ADP + 41.2491 Phosphate + 0.184903 PPi + 0.00793966 Dimethylbenzimidazole + 0.00793966 Cobinamide + Biomass + 0.00793966 apo-ACP + 0.00722423 Peptidoglycan polymer (n-1 subunits)